# Cardiolipin Biosynthesis CL(a-13:0/i-14:0/i-14:0/i-24:0) (SMP0046059, PW046965)

Organism: Homo sapiens
Category: Disease

## Summary
Cardiolipin (CL) is an important component of the inner mitochondrial membrane where it constitutes about 20% of the total lipid composition. It is essential for the optimal function of numerous enzymes that are involved in mitochondrial energy metabolism. (Wikipedia) Cardiolipin biosynthesis occurs mainly in the mitochondria, but there also exists an alternative synthesis route for CDP-diacylglycerol that takes place in the endoplasmic reticulum. This second route may supplement this pathway. All membrane-localized enzymes are coloured dark green in the image. First, dihydroxyacetone phosphate (or glycerone phosphate) from glycolysis is used by the cytosolic enzyme glycerol-3-phosphate dehydrogenase [NAD(+)] to synthesize sn-glycerol 3-phosphate. Second, the mitochondrial outer membrane enzyme glycerol-3-phosphate acyltransferase esterifies an acyl-group to the sn-1 position of sn-glycerol 3-phosphate to form 1-acyl-sn-glycerol 3-phosphate (lysophosphatidic acid or LPA). Third, the enzyme 1-acyl-sn-glycerol-3-phosphate acyltransferase converts LPA into phosphatidic acid (PA or 1,2-diacyl-sn-glycerol 3-phosphate) by esterifying an acyl-group to the sn-2 position of the glycerol backbone. PA is then transferred to the inner mitochondrial membrane to continue cardiolipin synthesis. Fourth, magnesium-dependent phosphatidate cytidylyltransferase catalyzes the conversion of PA into CDP-diacylglycerol. Fifth, CDP-diacylglycerol--glycerol-3-phosphate 3-phosphatidyltransferase synthesizes phosphatidylglycerophosphate (PGP). Sixth, phosphatidylglycerophosphatase and protein-tyrosine phosphatase dephosphorylates PGP to form phosphatidylglycerol (PG). Last, cardiolipin synthase catalyzes the synthesis of cardiolipin by transferring a phosphatidyl group from a second CDP-diacylglycerol to PG. It requires a divalent metal cation cofactor. Newly synthesized cardiolipins undergo remodeling, a process carried out by the enzyme tafazzin. A mutated tafazzin gene disrupts this post-synthetic remodeling and causes Barth syndrome (BTHS), an X-linked human disease (PMID: 16973164). BTHS patients seem to lack acyl specificity and consequently, many potential cardiolipin species can exist (PMID: 16226238).

## Reactions and transport
1. NADH + Dihydroxyacetone phosphate + Hydrogen Ion => NAD + Glycerol 3-phosphate; catalyst: Glycerol-3-phosphate dehydrogenase [NAD(+)], cytoplasmic (GPD1)
2. Anteisotridecanoyl-CoA + Glycerol 3-phosphate => Coenzyme A + LPA(a-13:0/0:0); catalyst: Glycerol-3-phosphate acyltransferase 1, mitochondrial (GPAM)
3. LPA(a-13:0/0:0) + Isotetradecanoyl-CoA => Coenzyme A + PA(a-13:0/i-14:0); catalyst: 1-acyl-sn-glycerol-3-phosphate acyltransferase epsilon (AGPAT5)
4. Cytidine triphosphate + PA(a-13:0/i-14:0) => CDP-DG(a-13:0/i-14:0) + Pyrophosphate; catalyst: Phosphatidate cytidylyltransferase 2 (CDS2); EC 2.7.7.41
5. CDP-DG(a-13:0/i-14:0) + Glycerol 3-phosphate => Cytidine monophosphate + PGP(a-13:0/i-14:0); catalyst: CDP-diacylglycerol--glycerol-3-phosphate 3-phosphatidyltransferase, mitochondrial (PGS1); EC 2.7.8.5
6. Water + PGP(a-13:0/i-14:0) => PG(a-13:0/i-14:0) + Phosphate; catalyst: Phosphatidylglycerophosphatase and protein-tyrosine phosphatase 1 (PTPMT1)
7. PG(a-13:0/i-14:0) + CDP-DG(i-14:0/i-24:0) => Cytidine monophosphate + CL(a-13:0/i-14:0/i-14:0/i-24:0); catalyst: Cardiolipin synthase (CRLS1)

## Linked pathways
Glycolysis via Dihydroxyacetone phosphate

## Proteins
Phosphatidate cytidylyltransferase 2 (CDS2, O95674); Cardiolipin synthase (CRLS1, Q9UJA2); CDP-diacylglycerol--glycerol-3-phosphate 3-phosphatidyltransferase, mitochondrial (PGS1, Q32NB8); Glycerol-3-phosphate acyltransferase 1, mitochondrial (GPAM, Q9HCL2); Glycerol-3-phosphate dehydrogenase [NAD(+)], cytoplasmic (GPD1, P21695); Phosphatidylglycerophosphatase and protein-tyrosine phosphatase 1 (PTPMT1, Q8WUK0); 1-acyl-sn-glycerol-3-phosphate acyltransferase epsilon (AGPAT5, Q9NUQ2)

## Metabolites
Anteisotridecanoyl-CoA; CDP-DG(a-13:0/i-14:0); CDP-DG(i-14:0/i-24:0); CL(a-13:0/i-14:0/i-14:0/i-24:0); Coenzyme A; Cytidine monophosphate; Cytidine triphosphate; Dihydroxyacetone phosphate; Glycerol 3-phosphate; Hydrogen Ion; Isotetradecanoyl-CoA; LPA(a-13:0/0:0); NAD; NADH; PA(a-13:0/i-14:0); PG(a-13:0/i-14:0); PGP(a-13:0/i-14:0); Phosphate; Pyrophosphate; Water

## References
PMID 16678169, PMID 21173190, PMID 22409430, PMID 18238778, PMID 16460752, PMID 24549054, PMID 7772607, PMID 14702039, PMID 17974005